AGORA2 Moraxella catarrhalis BC8: genome-scale metabolic model of Moraxella catarrhalis BC8 (version 2.01)
AGORA2 reconstructs the metabolism of human-associated microbes: drafts from KBase/ModelSEED refined with the DEMETER pipeline (Heinken et al. 2023, PMID 36658342).

The model has 1410 reactions, 1461 metabolites and 762 genes. Metabolites by compartment: cytoplasm 1273, extracellular 94, periplasm 94.
Reactions are grouped by the subsystem they have in other AGORA2 strains.

Subsystems (reactions, genes):
- Transport, periplasmatic: 181, 0
- Glycerophospholipid metabolism: 174, 33
- Fatty acid synthesis: 131, 15
- Exchange/demand reaction: 108, 115
- Nucleotide interconversion: 58, 40
- Folate metabolism: 33, 26
- Lipopolysaccharide biosynthesis: 30, 18
- Valine, leucine, and isoleucine metabolism: 29, 27
- Xenobiotics metabolism: 24, 19
- Cell wall biosynthesis: 23, 26
- Methionine and cysteine metabolism: 22, 27
- Glycolysis/gluconeogenesis: 21, 24
- Flavonoid, isoflavonoid, and polyphenol metabolism: 21, 14
- Terpenoid backbone biosynthesis: 19, 15
- Citric acid cycle: 18, 19
- Peptide metabolism: 18, 4
- Arginine and proline metabolism: 17, 16
- Fatty acid oxidation: 17, 12
- Glycine, serine, alanine, and threonine metabolism: 16, 19
- NAD metabolism: 16, 20
- Histidine metabolism: 15, 22
- Ubiquinone and other terpenoid-quinone biosynthesis: 14, 8
- Vitamin B6 metabolism: 14, 14
- Respiration: 14, 9
- Pyrimidine catabolism: 13, 11
- Lysine metabolism: 13, 15
- Phenylalanine metabolism: 13, 15
- CoA synthesis: 12, 10
- Pyruvate metabolism: 12, 20
- Tryptophan metabolism: 12, 19
- Thiamine metabolism: 12, 10
- Vitamin B2 metabolism: 12, 13
- Pentose phosphate pathway: 12, 11
- Vitamin B12 metabolism: 11, 5
- Purine synthesis: 11, 10
- Alanine and aspartate metabolism: 10, 9
- Propanoate metabolism: 9, 16
- Miscellaneous: 9, 20
- Aminosugar metabolism: 9, 10
- Sulfur metabolism: 9, 13
- Pyrimidine synthesis: 9, 20
- Purine catabolism: 8, 12
- Glutamate metabolism: 8, 9
- Heme synthesis: 8, 7
- Beta-alanine metabolism: 7, 11
- Pentose and glucuronate interconversions: 6, 8
- Urea cycle: 6, 8
- Fructose and mannose metabolism: 6, 10
- Biotin metabolism: 6, 8
- Tyrosine metabolism: 6, 9
- Inositol phosphate metabolism: 6, 7
- Glutathione metabolism: 5, 10
- Drug metabolism: 5, 1
- Cholesterol metabolism: 5, 5
- Glyoxylate and dicarboxylate metabolism: 5, 8
- Toluene degradation: 4, 3
- Butanoate metabolism: 4, 4
- Aminobenzoate degradation: 4, 5
- Nucleotide salvage pathway: 4, 5
- Nucleotide sugar metabolism: 4, 4
- N-glycan degradation: 4, 3
- Phenylpropanoid biosynthesis: 4, 2
- Galactose metabolism: 4, 5
- Bile acid metabolism: 4, 2
- Tetrahydrobiopterin metabolism: 4, 4
- Methane metabolism: 4, 2
- O-glycan degradation: 4, 1
- Vitamin A metabolism: 3, 3
- Fatty acid biosynthesis: 3, 1
- Others: 3, 5
- ROS detoxification: 3, 5
- Zeatin biosynthesis: 2, 2
- Carbon fixation pathways in prokaryotes: 2, 4
- Atrazine degradation: 2, 2
- Squalene and cholesterol synthesis: 2, 3
- tRNA Charging: 2, 3
- Geraniol degradation: 2, 3
- Naphthalene degradation: 2, 2
- Histone phosphorylation: 2, 4
- Limonene and pinene degradation: 2, 2
- Isoquinoline alkaloid biosynthesis: 2, 2
- Selenoamino acid metabolism: 2, 2
- Unassigned: 2, 1
- Xylene degradation: 1, 1
- Plant polysaccharide degradation: 1, 1
- C5-branched dibasic acid metabolism: 1, 3
- Steroid metabolism: 1, 1
- Benzoate degradation: 1, 2
- Diphthamide synthesis: 1, 1
- Biosynthesis of siderophore group nonribosomal peptides: 1, 1
- Ascorbate and aldarate metabolism: 1, 1
- Nicotine degradation: 1, 1
- Nitrogen metabolism: 1, 1
- Primary amine metabolism: 1, 1
- D-Arginine and D-ornithine metabolism: 1, 1
- Cyanoamino acid metabolism: 1, 2
- Oxidative phosphorylation: 1, 2
- Bile acid synthesis: 1, 1
- Starch and sucrose metabolism: 1, 2
- Taurine and hypotaurine metabolism: 1, 1
- Reactions with no subsystem: 1, 0